Transport reactions in Escherichia coli (part 1 of 2)
Subsystem of Reed2003 - Genome-scale metabolic network of Escherichia coli (iJR904) (BioModels MODEL1507180060), a genome-scale metabolic model of Escherichia coli. It holds 203 reactions and 252 genes.

1. S-Propane-1,2-diol facilitated transport
   (S)-Propane-1,2-diol [extraorganism] ⇌ (S)-Propane-1,2-diol [cytosol]

2. acetoacetate transport via proton symport
   Acetoacetate [extraorganism] + H+ [extraorganism] ⇌ Acetoacetate [cytosol] + H+ [cytosol]
   Genes: atoE

3. acetaldehyde reversible transport
   Acetaldehyde [extraorganism] ⇌ Acetaldehyde [cytosol]

4. N-Acetyl-D-glucosamine transport via PEP:Pyr PTS
   N-Acetyl-D-glucosamine [extraorganism] + Phosphoenolpyruvate [cytosol] → N-Acetyl-D-glucosamine 6-phosphate [cytosol] + Pyruvate [cytosol]
   Genes: (ptsH and crr and ptsI and ptsG) or (ptsH and ptsI and nagE)

5. pyruvate reversible transport via proton symport
   H+ [extraorganism] + Pyruvate [extraorganism] ⇌ H+ [cytosol] + Pyruvate [cytosol]

6. N-acetyl-D-mannosamine transport via PTS
   N-Acetyl-D-mannosamine [extraorganism] + Phosphoenolpyruvate [cytosol] → N-Acetyl-D-mannosamine 6-phosphate [cytosol] + Pyruvate [cytosol]
   Genes: ptsH and ptsI and manY and manX and manZ

7. N-acetylneuraminate proton symport
   N-Acetylneuraminate [extraorganism] + H+ [extraorganism] → N-Acetylneuraminate [cytosol] + H+ [cytosol]
   Genes: nanT

8. acetate reversible transport via proton symport
   Acetate [extraorganism] + H+ [extraorganism] ⇌ Acetate [cytosol] + H+ [cytosol]

9. adenine transport via proton symport (reversible)
   Adenine [extraorganism] + H+ [extraorganism] ⇌ Adenine [cytosol] + H+ [cytosol]
   Genes: xanP

10. adenosine transport in via proton symport
   Adenosine [extraorganism] + H+ [extraorganism] → Adenosine [cytosol] + H+ [cytosol]
   Genes: nupG or nupC

11. adenosine transport in via proton symport, reversible
   Adenosine [extraorganism] + H+ [extraorganism] ⇌ Adenosine [cytosol] + H+ [cytosol]
   Genes: xapB

12. 2-oxoglutarate reversible transport via symport
   2-Oxoglutarate [extraorganism] + H+ [extraorganism] ⇌ 2-Oxoglutarate [cytosol] + H+ [cytosol]
   Genes: kgtP

13. L-alanine transport via ABC system
   L-Alanine [extraorganism] + ATP [cytosol] + H2O [cytosol] → ADP [cytosol] + L-Alanine [cytosol] + H+ [cytosol] + Phosphate [cytosol]
   Genes: livG and livH and livF and livJ and livM

14. L-alanine reversible transport via proton symport
   L-Alanine [extraorganism] + H+ [extraorganism] ⇌ L-Alanine [cytosol] + H+ [cytosol]
   Genes: yaaJ or cycA

15. allantoin transport in via proton symport
   Allantoin [extraorganism] + H+ [extraorganism] ⇌ Allantoin [cytosol] + H+ [cytosol]
   Genes: allW

16. L-arabinose transport via ABC system, EC 3.6.3.17
   L-Arabinose [extraorganism] + ATP [cytosol] + H2O [cytosol] → ADP [cytosol] + L-Arabinose [cytosol] + H+ [cytosol] + Phosphate [cytosol]
   Genes: araG and (araH and araH) and araF

17. L-arabinose transport via proton symport
   L-Arabinose [extraorganism] + H+ [extraorganism] ⇌ L-Arabinose [cytosol] + H+ [cytosol]
   Genes: araE

18. L-arginine transport via ABC system, EC 3.6.3.21
   L-Arginine [extraorganism] + ATP [cytosol] + H2O [cytosol] → ADP [cytosol] + L-Arginine [cytosol] + H+ [cytosol] + Phosphate [cytosol]
   Genes: (argT and hisM and hisQ and hisP) or (artJ and artM and artP and artQ)

19. arginine/ornithine antiporter
   L-Arginine [extraorganism] + Ornithine [cytosol] ⇌ L-Arginine [cytosol] + Ornithine [extraorganism]
   Genes: ydgI

20. ornithine transport via ABC system, EC 3.6.3.21
   ATP [cytosol] + H2O [cytosol] + Ornithine [extraorganism] → ADP [cytosol] + H+ [cytosol] + Ornithine [cytosol] + Phosphate [cytosol]
   Genes: argT and hisQ and hisM and hisP

21. putrescine/ornithine antiporter
   Ornithine [cytosol] + Putrescine [extraorganism] ⇌ Ornithine [extraorganism] + Putrescine [cytosol]
   Genes: potE

22. putrescine transport in via proton symport, reversible
   H+ [extraorganism] + Putrescine [extraorganism] ⇌ H+ [cytosol] + Putrescine [cytosol]
   Genes: potE

23. L-asparagine transport via ABC system
   L-Asparagine [extraorganism] + ATP [cytosol] + H2O [cytosol] → ADP [cytosol] + L-Asparagine [cytosol] + H+ [cytosol] + Phosphate [cytosol]

24. L-asparagine reversible transport via proton symport
   L-Asparagine [extraorganism] + H+ [extraorganism] ⇌ L-Asparagine [cytosol] + H+ [cytosol]

25. L-aspartate transport via ABC system, EC 3.6.3.21
   L-Aspartate [extraorganism] + ATP [cytosol] + H2O [cytosol] → ADP [cytosol] + L-Aspartate [cytosol] + H+ [cytosol] + Phosphate [cytosol]
   Genes: gltK and gltJ and gltI and gltL

26. L-aspartate transport in via proton symport
   L-Aspartate [extraorganism] + H+ [extraorganism] → L-Aspartate [cytosol] + H+ [cytosol]
   Genes: gltP

27. Aspartate transport via proton symport (2 H)
   L-Aspartate [extraorganism] + 2 H+ [extraorganism] → L-Aspartate [cytosol] + 2 H+ [cytosol]
   Genes: dctA

28. L-asparate transport via proton symport (3 H)
   L-Aspartate [extraorganism] + 3 H+ [extraorganism] → L-Aspartate [cytosol] + 3 H+ [cytosol]
   Genes: dcuB or dcuA

29. ATP synthase (four protons for one ATP), EC 3.6.3.14
   ADP [cytosol] + 4 H+ [extraorganism] + Phosphate [cytosol] ⇌ ATP [cytosol] + H2O [cytosol] + 3 H+ [cytosol]
   Genes: atpI and (atpE and atpF and atpB) and (atpH and atpA and atpD and atpG and atpC)

30. Butyrate transport via proton symport, reversible
   Butyrate (n-C4:0) [extraorganism] + H+ [extraorganism] ⇌ Butyrate (n-C4:0) [cytosol] + H+ [cytosol]
   Genes: atoE

31. Lysine/Cadaverine antiporter
   1,5-Diaminopentane [cytosol] + H+ [extraorganism] + L-Lysine [extraorganism] → 1,5-Diaminopentane [extraorganism] + H+ [cytosol] + L-Lysine [cytosol]
   Genes: cadB

32. L-lysine reversible transport via proton symport
   H+ [extraorganism] + L-Lysine [extraorganism] ⇌ H+ [cytosol] + L-Lysine [cytosol]
   Genes: lysP

33. Cob(1)alamin transport via ABC system, EC 3.6.3.33
   ATP [cytosol] + Cob(I)alamin [extraorganism] + H2O [cytosol] → ADP [cytosol] + Cob(I)alamin [cytosol] + H+ [cytosol] + Phosphate [cytosol]
   Genes: btuD and btuF and btuB and btuC

34. choline transport via ABC system
   ATP [cytosol] + Choline [extraorganism] + H2O [cytosol] → ADP [cytosol] + Choline [cytosol] + H+ [cytosol] + Phosphate [cytosol]
   Genes: yehW and yehY and osmF and yehX

35. choline transport via proton symport, reversible
   Choline [extraorganism] + H+ [extraorganism] ⇌ Choline [cytosol] + H+ [cytosol]
   Genes: betT or yeaV

36. CO2 transporter via diffusion
   CO2 [extraorganism] ⇌ CO2 [cytosol]

37. Carnitine/butyrobetaine antiporter
   L-Carnitine [extraorganism] + gamma-butyrobetaine [cytosol] → L-Carnitine [cytosol] + gamma-butyrobetaine [extraorganism]
   Genes: caiT

38. cytosine transport in via proton symport
   Cytosine [extraorganism] + H+ [extraorganism] → Cytosine [cytosol] + H+ [cytosol]
   Genes: codB

39. Cyanate transport via proton symport
   Cyanate [extraorganism] + H+ [extraorganism] → Cyanate [cytosol] + H+ [cytosol]
   Genes: cynX

40. L-cysteine transport via ABC system, EC 3.6.3.21
   ATP [cytosol] + L-Cysteine [extraorganism] + H2O [cytosol] → ADP [cytosol] + L-Cysteine [cytosol] + H+ [cytosol] + Phosphate [cytosol]

41. cytochrome oxidase bd (ubiquinol-8: 2 protons)
   2 H+ [cytosol] + 0.5 O2 [cytosol] + Ubiquinol-8 [cytosol] → H2O [cytosol] + 2 H+ [extraorganism] + Ubiquinone-8 [cytosol]
   Genes: cydA and cydB

42. cytochrome oxidase bo3 (ubiquinol-8: 2.5 protons)
   2.5 H+ [cytosol] + 0.5 O2 [cytosol] + Ubiquinol-8 [cytosol] → H2O [cytosol] + 2.5 H+ [extraorganism] + Ubiquinone-8 [cytosol]
   Genes: cyoA and cyoB and cyoD and cyoC

43. cytidine transport in via proton symport
   Cytidine [extraorganism] + H+ [extraorganism] → Cytidine [cytosol] + H+ [cytosol]
   Genes: nupG or nupC

44. cytidine transport in via proton symport, reversible
   Cytidine [extraorganism] + H+ [extraorganism] ⇌ Cytidine [cytosol] + H+ [cytosol]
   Genes: xapB

45. deoxyadenosine transport in via proton symport
   Deoxyadenosine [extraorganism] + H+ [extraorganism] → Deoxyadenosine [cytosol] + H+ [cytosol]
   Genes: nupG or nupC

46. D-alanine transport via proton symport
   D-Alanine [extraorganism] + H+ [extraorganism] ⇌ D-Alanine [cytosol] + H+ [cytosol]
   Genes: cycA

47. M-diaminopimelic acid ABC transport
   meso-2,6-Diaminoheptanedioate [extraorganism] + ATP [cytosol] + H2O [cytosol] → meso-2,6-Diaminoheptanedioate [cytosol] + ADP [cytosol] + H+ [cytosol] + Phosphate [cytosol]

48. deoxycytidine transport in via proton symport
   Deoxycytidine [extraorganism] + H+ [extraorganism] → Deoxycytidine [cytosol] + H+ [cytosol]
   Genes: nupG or nupC

49. 2-dehydro-3-deoxy-D-gluconate transport via proton symport, reversible
   2-Dehydro-3-deoxy-D-gluconate [extraorganism] + H+ [extraorganism] ⇌ 2-Dehydro-3-deoxy-D-gluconate [cytosol] + H+ [cytosol]
   Genes: kdgT

50. deoxyguanosine transport in via proton symport
   Deoxyguanosine [extraorganism] + H+ [extraorganism] → Deoxyguanosine [cytosol] + H+ [cytosol]
   Genes: nupG

51. Dihydroxyacetone transport via facilitated diffusion
   Dihydroxyacetone [extraorganism] ⇌ Dihydroxyacetone [cytosol]

52. deoxyinosine transport in via proton symport
   Deoxyinosine [extraorganism] + H+ [extraorganism] → Deoxyinosine [cytosol] + H+ [cytosol]
   Genes: nupG

53. D-serine transport via proton symport
   H+ [extraorganism] + D-Serine [extraorganism] ⇌ H+ [cytosol] + D-Serine [cytosol]
   Genes: cycA

54. deoxyuridine transport in via proton symport
   Deoxyuridine [extraorganism] + H+ [extraorganism] → Deoxyuridine [cytosol] + H+ [cytosol]
   Genes: nupG or nupC

55. D-lactate transport via proton symport
   H+ [extraorganism] + D-Lactate [extraorganism] ⇌ H+ [cytosol] + D-Lactate [cytosol]
   Genes: glcA or lldP

56. ethanol reversible transport via proton symport
   Ethanol [extraorganism] + H+ [extraorganism] ⇌ Ethanol [cytosol] + H+ [cytosol]

57. iron (II) transport via ABC system
   ATP [cytosol] + Fe2+ [extraorganism] + H2O [cytosol] → ADP [cytosol] + Fe2+ [cytosol] + H+ [cytosol] + Phosphate [cytosol]
   Genes: feoB

58. formate transport via diffusion
   Formate [extraorganism] ⇌ Formate [cytosol]
   Genes: focB or focA

59. formate dehydrogenase (quinone-8: 2 protons), EC 1.2.2.1
   Formate [cytosol] + 3 H+ [cytosol] + Ubiquinone-8 [cytosol] → CO2 [cytosol] + 2 H+ [extraorganism] + Ubiquinol-8 [cytosol]
   Genes: (fdnI and fdnG and fdnH) or fdhF or (fdoI and fdoG and fdoH)

60. Formate Dehydrogenase (menaquinone-8: 2 protons), EC 1.2.2.1
   Formate [cytosol] + 3 H+ [cytosol] + Menaquinone 8 [cytosol] → CO2 [cytosol] + 2 H+ [extraorganism] + Menaquinol 8 [cytosol]
   Genes: (fdoI and fdoG and fdoH) or (fdnI and fdnG and fdnH)

61. Dimethyl sulfoxide reductase (Menaquinol 8)
   Dimethyl sulfoxide [extraorganism] + Menaquinol 8 [cytosol] → Dimethyl sulfide [extraorganism] + H2O [extraorganism] + Menaquinone 8 [cytosol]
   Genes: torY and torZ

62. Hydrogenase (menaquinone8: 2 protons)
   H2 [cytosol] + 2 H+ [cytosol] + Menaquinone 8 [cytosol] → 2 H+ [extraorganism] + Menaquinol 8 [cytosol]
   Genes: (hybC and hybO) or (hyaC and hyaA and hyaB)

63. Nitrate reductase (Menaquinol-8)
   2 H+ [cytosol] + Menaquinol 8 [cytosol] + Nitrate [cytosol] → H2O [cytosol] + 2 H+ [extraorganism] + Menaquinone 8 [cytosol] + Nitrite [cytosol]
   Genes: narH and narJ and narI and narG

64. NADH dehydrogenase (menaquinone-8 & 2 protons), EC 1.6.5.3
   3 H+ [cytosol] + Menaquinone 8 [cytosol] + Nicotinamide adenine dinucleotide - reduced [cytosol] → 2 H+ [extraorganism] + Menaquinol 8 [cytosol] + Nicotinamide adenine dinucleotide [cytosol]
   Genes: nuoE and nuoF and nuoI and nuoB and nuoN and nuoG and nuoA and nuoH and nuoC and nuoM and nuoL and nuoJ and nuoK

65. Trimethylamine N-oxide reductase (menaquinol 8)
   H+ [extraorganism] + Menaquinol 8 [cytosol] + Trimethylamine N-oxide [extraorganism] → H2O [extraorganism] + Menaquinone 8 [cytosol] + trimethylamine [extraorganism]
   Genes: (torC and torA) or (torY and torZ)

66. nitrite transport in via proton symport, reversible
   H+ [extraorganism] + Nitrite [extraorganism] ⇌ H+ [cytosol] + Nitrite [cytosol]
   Genes: narK or nirC

67. nitrate transport in via nitrite antiport
   Nitrite [cytosol] + Nitrate [extraorganism] → Nitrite [extraorganism] + Nitrate [cytosol]
   Genes: narK or narU

68. Nitrate reductase (Ubiquinol-8)
   2 H+ [cytosol] + Nitrate [cytosol] + Ubiquinol-8 [cytosol] → H2O [cytosol] + 2 H+ [extraorganism] + Nitrite [cytosol] + Ubiquinone-8 [cytosol]
   Genes: narH and narJ and narI and narG

69. D-fructose transport via PEP:Pyr PTS
   D-Fructose [extraorganism] + Phosphoenolpyruvate [cytosol] → D-Fructose 1-phosphate [cytosol] + Pyruvate [cytosol]
   Genes: ptsH and ptsI and fruA and fruB

70. Fructose transport via PEP:Pyr PTS (f6p generating)
   D-Fructose [extraorganism] + Phosphoenolpyruvate [cytosol] → D-Fructose 6-phosphate [cytosol] + Pyruvate [cytosol]
   Genes: ptsH and ptsI and manY and manZ and manX

71. Fucose 1-phosphate transport via phosphate antiport
   L-Fucose 1-phosphate [extraorganism] + 2 Phosphate [cytosol] → L-Fucose 1-phosphate [cytosol] + 2 Phosphate [extraorganism]
   Genes: uhpT

72. L-fucose transport via proton symport
   L-Fucose [extraorganism] + H+ [extraorganism] ⇌ L-Fucose [cytosol] + H+ [cytosol]
   Genes: fucP

73. Fumarate transport via proton symport (2 H)
   Fumarate [extraorganism] + 2 H+ [extraorganism] → Fumarate [cytosol] + 2 H+ [cytosol]
   Genes: dctA

74. succinate:fumarate antiporter
   Fumarate [extraorganism] + Succinate [cytosol] ⇌ Fumarate [cytosol] + Succinate [extraorganism]
   Genes: dcuA or dcuC or dcuB

75. Succinate transport via ABC system
   ATP [cytosol] + H2O [cytosol] + Succinate [extraorganism] → ADP [cytosol] + H+ [cytosol] + Phosphate [cytosol] + Succinate [cytosol]
   Genes: yiaO

76. Citrate transport via succinate antiport
   Citrate [extraorganism] + Succinate [cytosol] → Citrate [cytosol] + Succinate [extraorganism]
   Genes: citT

77. succinate transport via proton symport (2 H)
   2 H+ [extraorganism] + Succinate [extraorganism] → 2 H+ [cytosol] + Succinate [cytosol]
   Genes: dctA

78. Succinate efflux via proton symport
   H+ [cytosol] + Succinate [cytosol] → H+ [extraorganism] + Succinate [extraorganism]
   Genes: dcuC

79. Succintate transport via proton symport (3 H)
   3 H+ [extraorganism] + Succinate [extraorganism] → 3 H+ [cytosol] + Succinate [cytosol]
   Genes: dcuB or dcuA

80. Tartrate/succinate antiporter
   Succinate [cytosol] + L-tartrate [extraorganism] ⇌ Succinate [extraorganism] + L-tartrate [cytosol]
   Genes: ttdT

81. Fumarate transport via proton symport (3 H)
   Fumarate [extraorganism] + 3 H+ [extraorganism] → Fumarate [cytosol] + 3 H+ [cytosol]
   Genes: dcuB or dcuC or dcuA

82. Glucose-6-phosphate transport via phosphate antiport
   D-Glucose 6-phosphate [extraorganism] + 2 Phosphate [cytosol] → D-Glucose 6-phosphate [cytosol] + 2 Phosphate [extraorganism]
   Genes: uhpT

83. D-galactonate transport via proton symport, reversible
   D-Galactonate [extraorganism] + H+ [extraorganism] ⇌ D-Galactonate [cytosol] + H+ [cytosol]
   Genes: dgoT

84. D-galactarte transport via proton symport, reversible
   D-Galactarate [extraorganism] + H+ [extraorganism] ⇌ D-Galactarate [cytosol] + H+ [cytosol]
   Genes: garP

85. Galactitol transport via PEP:Pyr PTS
   Galactitol [extraorganism] + Phosphoenolpyruvate [cytosol] → Galactitol 1-phosphate [cytosol] + Pyruvate [cytosol]
   Genes: ptsH and gatC and gatA and ptsI and gatB

86. D-galacturonate transport via proton symport, reversible
   D-Galacturonate [extraorganism] + H+ [extraorganism] ⇌ D-Galacturonate [cytosol] + H+ [cytosol]
   Genes: exuT

87. D-galactose transport via ABC system, EC 3.6.3.17
   ATP [cytosol] + D-Galactose [extraorganism] + H2O [cytosol] → ADP [cytosol] + D-Galactose [cytosol] + H+ [cytosol] + Phosphate [cytosol]
   Genes: mglC and mglB and mglA

88. D-galactose transport in via proton symport
   D-Galactose [extraorganism] + H+ [extraorganism] → D-Galactose [cytosol] + H+ [cytosol]
   Genes: galP

89. D-glucosamine transport via PEP:Pyr PTS
   D-Glucosamine [extraorganism] + Phosphoenolpyruvate [cytosol] → D-Glucosamine 6-phosphate [cytosol] + Pyruvate [cytosol]
   Genes: ptsH and ptsI and manY and manX and manZ

90. Glucose dehydrogenase (ubiquinone-8 as acceptor)
   D-Glucose [extraorganism] + H2O [extraorganism] + Ubiquinone-8 [cytosol] → D-Gluconate [extraorganism] + H+ [extraorganism] + Ubiquinol-8 [cytosol]
   Genes: gcd

91. D-gluconate transport via proton symport, reversible
   D-Gluconate [extraorganism] + H+ [extraorganism] ⇌ D-Gluconate [cytosol] + H+ [cytosol]
   Genes: idnT or gntT or gntP

92. D-glucarate transport via proton symport, reversible
   D-Glucarate [extraorganism] + H+ [extraorganism] ⇌ D-Glucarate [cytosol] + H+ [cytosol]
   Genes: garP or gudP

93. D-glucuronate transport via proton symport, reversible
   D-Glucuronate [extraorganism] + H+ [extraorganism] ⇌ D-Glucuronate [cytosol] + H+ [cytosol]
   Genes: exuT or kdgT

94. D-glucose transport via PEP:Pyr PTS
   D-Glucose [extraorganism] + Phosphoenolpyruvate [cytosol] → D-Glucose 6-phosphate [cytosol] + Pyruvate [cytosol]
   Genes: (ptsH and crr and ptsI and ptsG) or (ptsH and ptsI and manY and manX and manZ) or (malX and ptsH and crr and ptsI)

95. D-glucose transport in via proton symport
   D-Glucose [extraorganism] + H+ [extraorganism] → D-Glucose [cytosol] + H+ [cytosol]
   Genes: galP

96. L-glutamine transport via ABC system, EC 3.6.3.21
   ATP [cytosol] + L-Glutamine [extraorganism] + H2O [cytosol] → ADP [cytosol] + L-Glutamine [cytosol] + H+ [cytosol] + Phosphate [cytosol]
   Genes: glnP and glnH and glnQ

97. L-glutamate transport via ABC system, EC 3.6.3.21
   ATP [cytosol] + L-Glutamate [extraorganism] + H2O [cytosol] → ADP [cytosol] + L-Glutamate [cytosol] + H+ [cytosol] + Phosphate [cytosol]
   Genes: gltK and gltJ and gltI and gltL

98. 4-aminobutyrate/glutamate antiport
   4-Aminobutanoate [cytosol] + L-Glutamate [extraorganism] ⇌ 4-Aminobutanoate [extraorganism] + L-Glutamate [cytosol]
   Genes: gadC

99. 4-aminobutyrate transport in via proton symport
   4-Aminobutanoate [extraorganism] + H+ [extraorganism] → 4-Aminobutanoate [cytosol] + H+ [cytosol]
   Genes: gabP

100. L-glutamate transport via proton symport, reversible
   L-Glutamate [extraorganism] + H+ [extraorganism] ⇌ L-Glutamate [cytosol] + H+ [cytosol]
   Genes: gltP

101. Na+/glutamate symport
   L-Glutamate [extraorganism] + Sodium [extraorganism] → L-Glutamate [cytosol] + Sodium [cytosol]
   Genes: gltS

102. Glyceraldehyde facilitated diffusion
   D-Glyceraldehyde [extraorganism] ⇌ D-Glyceraldehyde [cytosol]
   Genes: glpF

103. Glycine betaine transport via ABC system
   ATP [cytosol] + Glycine betaine [extraorganism] + H2O [cytosol] → ADP [cytosol] + Glycine betaine [cytosol] + H+ [cytosol] + Phosphate [cytosol]
   Genes: yehY and yehW and osmF and yehX